SRR9220019.asm1 (Gibbons-Lab/2021_microbiome_course_data): Alternate Carbon and Nitrogen source, Dipeptide Metabolism
Organism: an organism or community that the file does not name
14 reactions and 2 genes.
The model file names no subsystems; reactions are grouped by the subsystem or pathway that their identifiers have in BiGG, VMH, KEGG or MetaCyc, so a group may be only a fragment of its pathway.

- 5-Amino-2-oxopentanoate ⇌ 1-Pyrroline-2-carboxylate + H2O + H+ in the cytosol. 1 Pyrroline 2 carboxylate cyclation, spontaneous (no gene).
- L alaninylhistidine + H2O → L-Alanine + L-Histidine in the cytosol. Aminopeptidase  Ala His, encoded by k141_40_123 or k141_49_65.
- L alaninylleucine + H2O → L-Alanine + L-Leucine in the cytosol. Aminopeptidase  Ala Leu, encoded by k141_40_123 or k141_49_65.
- H2O + Leucylleucine ⇌ 2 L-Leucine in the cytosol. Hydrolysis of Leucylleucine in the small intestine for cellular uptake (EC 3.4.13), encoded by k141_40_123 or k141_49_65. MetaNetX MNXR101050.
- L alaninylthreonine + H2O → L-Alanine + L-Threonine in the cytosol. Aminopeptidase  Ala Thr, encoded by k141_40_123 or k141_49_65.
- L alaninyltryptophan + H2O → L-Alanine + L-Tryptophan in the cytosol. Aminopeptidase  Ala Trp, encoded by k141_40_123 or k141_49_65.
- L glycinylglutamine + H2O → L-Glutamine + Glycine in the cytosol. Aminopeptidase  Gly Gln, encoded by k141_40_123 or k141_49_65.
- L glycinylglutamate + H2O → L-Glutamate + Glycine in the cytosol. Aminopeptidase  Gly Glu, encoded by k141_40_123 or k141_49_65.
- L Glycinylmethionine + H2O → Glycine + L-Methionine in the cytosol. Aminopeptidase  Gly Met, encoded by k141_40_123 or k141_49_65.
- L glycinylserine + H2O → Glycine + L-Serine in the cytosol. Aminopeptidase  Gly Ser, encoded by k141_40_123 or k141_49_65.
- H2O + L histidinylglycine → Glycine + L-Histidine in the cytosol. Aminopeptidase  His Gly, encoded by k141_40_123 or k141_49_65.
- H2O + L histidinylhistidine → 2 L-Histidine in the cytosol. Aminopeptidase  His His, encoded by k141_40_123 or k141_49_65.
- Glycylglycine + H2O → 2 Glycine in the cytosol. Hydrolysis of glycylycine for uptake, encoded by k141_40_123 or k141_49_65. MetaNetX MNXR100345.
- Glycylphenylalanine + H2O → Glycine + L-Phenylalanine in the cytosol. Hydrolysis of glycylphenylalanine (EC 3.4.11.2), encoded by k141_40_123 or k141_49_65. MetaNetX MNXR143145.